Pathway: Folate transport and metabolism - Salmonella enterica subsp. enterica serovar Typhi Ty2
KEGG pathway stt04981
Organism: Salmonella enterica subsp. enterica serovar Typhi Ty2 (Prokaryotes > Bacteria > Enterobacteria > Salmonella)
Projected from a reference pathway through KEGG orthologs, so not all of it need apply to this organism.
Class: Organismal Systems > Digestive system

Genes
  t2979: conserved hypothetical protein [K01934; EC 6.3.3.2]
  folA (t0090): dihydrofolate reductase type I [K00287; EC 1.5.1.3]
  glyA (t0301): serine hydroxymethyltransferase [K00600; EC 2.1.2.1]
  t3514: putative serine hydroxymethyltransferase [K00600; EC 2.1.2.1]
  thyA (t2910): thymidylate synthetase [K00560; EC 2.1.1.45]
  metH (t4115): B12-dependent homocysteine-N5-methyltetrahydrofolate transmethylase [K00548; EC 2.1.1.13]
